SRR9205575.asm1 (Gibbons-Lab/2021_microbiome_course_data): genome-scale metabolic model of an organism or community that the file does not name
File SRR9205575.asm1.xml.gz in the GitHub repository Gibbons-Lab/2021_microbiome_course_data.
Description: This model was built with CarveMe version 1.5.1

The model has 2583 reactions, 1575 metabolites and 704 genes. Metabolites by compartment: cytosol 1054, periplasm 279, extracellular space 242.
The model file names no subsystems; reactions are grouped by the subsystem or pathway that their identifiers have in BiGG, VMH, KEGG or MetaCyc, so a group may be only a fragment of its pathway.

Subsystems (reactions, genes):
- Exchange and demand reactions: 239, 0
- Transport, Inner Membrane: 211, 77
- Alternate Carbon Metabolism: 132, 102
- Transport: 130, 84
- Cofactor and Prosthetic Group Biosynthesis: 130, 105
- Nucleotide Salvage Pathway: 122, 63
- Glycerophospholipid metabolism: 106, 13
- PHAs Metabolism: 95, 3
- Transport, Outer Membrane Porin: 89, 5
- Fatty Acid Metabolism: 58, 13
- Inorganic Ion Transport and Metabolism: 57, 52
- Nucleotide Metabolism: 47, 18
- Transport, Outer Membrane: 44, 7
- Cell Envelope Biosynthesis: 44, 29
- Reactions with no subsystem: 42, 32
- Transport, extracellular: 39, 23
- Arginine and proline metabolism: 36, 19
- Membrane Lipid Metabolism: 36, 14
- Amino Acid Metabolism: 33, 22
- Murein Recycling: 31, 13
- Glycolysis / Gluconeogenesis: 29, 48
- Purine and Pyrimidine Biosynthesis: 28, 29
- Methionine Metabolism: 27, 19
- Oxidative Phosphorylation: 24, 35
- Valine, leucine, and isoleucine metabolism: 23, 23
- Cofactor and Prosthetic Group Metabolism: 22, 27
- Tyrosine, Tryptophan, and Phenylalanine Metabolism: 21, 25
- Pyrimidine metabolism: 20, 8
- Pyruvate metabolism: 19, 22
- Cysteine Metabolism: 17, 23
- Butanoate metabolism: 17, 17
- Amino acids and related molecules: 17, 11
- Folate Metabolism: 17, 18
- Murein Biosynthesis: 16, 9
- Citric Acid Cycle: 16, 21
- Threonine and Lysine Metabolism: 16, 20
- Transport, solvent extrusion: 15, 6
- Pentose phosphate pathway: 15, 17
- Nitrogen metabolism: 14, 10
- Glycine and Serine Metabolism: 13, 16
- Histidine metabolism: 13, 14
- Purine metabolism: 11, 7
- ATP-driven transport: 11, 10
- Xenobiotic tolerance: 11, 4
- Carbohydrate Metabolism: 10, 6
- Starch and sucrose metabolism: 10, 6
- Alanine and Aspartate Metabolism: 9, 12
- Carbohydrates and related molecules: 9, 8
- Energy Production and Conversion: 8, 7
- Glycine, serine and threonine metabolism: 8, 9
- Alternate Carbon and Nitrogen source, Amines and Polyamines Metabolism: 8, 2
- Iron uptake and metabolism: 8, 3
- Polyprenyl Metabolism: 8, 4
- Valine, leucine and isoleucine degradation: 8, 8
- Glutamate metabolism: 8, 15
- Metabolite Repair: 8, 2
- Central Metabolism: 7, 7
- Lipid Metabolism: 7, 4
- Nucleotides and nucleic acids: 7, 3
- Transport, ABC system: 7, 6
- Alternate Carbon, Levulinate Metabolism: 7, 2
- Fructose and mannose metabolism: 7, 6
- Nucleotides: 7, 7
- Redox Metabolism: 7, 7
- Lysine metabolism: 7, 3
- Fatty acid activation: 7, 6
- Lysine biosynthesis: 6, 4
- Secondary transporters: 6, 5
- Fatty Acid Degradation: 6, 7
- Lipids: 6, 8
- Propanoate metabolism: 6, 5
- Selenoamino acid metabolism: 6, 6
- Transport of unknown mechanism: 6, 1
- Methylglyoxal Metabolism: 6, 9
- Aromatic Compound degradation: 6, 4
- Galactose metabolism: 6, 3
- Folate biosynthesis: 6, 4
- Glyoxylate Metabolism: 5, 4
- Thiamine metabolism: 5, 3
- TCA cycle: 5, 9
- Phenylalanine, tyrosine and tryptophan biosynthesis: 5, 4
- 4 hydroxyphenylacetate catabolism: 5, 1
- Vitamins and Cofactor Biosynthesis: 5, 3
- Anaplerotic Reactions: 5, 5
- NAD Metabolism: 5, 4
- Alginate biosynthesis: 4, 2
- Pyrimidine catabolism: 4, 3
- Heavy Metal Tolerance: 4, 2
- Energy Metabolism: 4, 3
- Membrane bioenergetics: 4, 4
- Sterol Biosynthesis: 4, 1
- Fatty acid synthesis: 4, 7
- Xylan Metabolism: 4, 2
- Amino acid metabolism: Valine, Leucine and Isoleucine biosynthesis: 3, 3
- Riboflavin metabolism: 3, 4
- Other Amino Acid Metabolism: 3, 2
- Sulfur metabolism: 3, 3
- Nicotinate and nicotinamide metabolism: 3, 2
- Glyoxylate and dicarboxylate metabolism: 3, 5
- One carbon pool by folate: 3, 4
- Terpenoid backbone biosynthesis: 3, 3
- Stickland Reaction: 3, 2
- Mannan Metabolism: 3, 1
- Inositol phosphate metabolism: 3, 4
- Pantothenate and CoA biosynthesis: 2, 2
- Ubiquinone and other terpenoid-quinone biosynthesis: 2, 2
- Aromatic Acid Breakdown: 2, 2
- aminophosphonate metabolism: 2, 3
- Phosphonate and phosphinate metabolism: 2, 2
- Coenzymes and prosthetic groups: 2, 2
- Purine metabolism (De novo): 2, 2
- Tryptophan metabolism: 2, 3
- beta-Alanine metabolism: 2, 2
- ROS Detoxification: 2, 2
- Alternate Carbon, Ascorbate and Aldarate Metabolism: 2, 1
- Photosynthesis: 2, 2
- Oxidoreduction of electron transfer metabolites: 2, 4
- Glucan Metabolism: 2, 3
- Nitrite metabolism: 2, 2
- Tyrosine metabolism: 2, 1
- Channel-type facilitator: 2, 4
- Cell Wall/Membrane/Envelope Metabolism: 2, 2
- Biomass and maintenance functions: 2, 2
- Gluconeogenesis: 2, 1
- Vitamin B6 metabolism: 2, 1
- Inorganic polyphosphates metabolism: 2, 1
- Aminosugar metabolism: 2, 5
- 1 2 Propanediol Catabolism: 1, 0
- Alternate Carbon: 1, 1
- Alternate Carbon, Butanediol Metabolism: 1, 2
- Amino acid metabolism: Cysteine and Methionine metabolism: 1, 1
- IMP Biosynthesis: 1, 2
- Glycerolipid metabolism: 1, 2
- Pentose and glucuronate interconversions: 1, 1
- Alanine, aspartate and glutamate metabolism: 1, 1
- Cell Envelope Biosynthesis, Cellulose Metabolism: 1, 1
- Alternate Carbon and Nitrogen source, Nucleotide Metabolism: 1, 0
- Other function: 1, 1
- Alternate Carbon and Nitrogen source, D Amino acids Metabolism: 1, 0
- Pyrimidine Biosynthesis: 1, 1
- Methionine Salvage: 1, 0
- Methane metabolism: 1, 1
- Phosphate and sulfur: 1, 0
- Cholesterol metabolism: 1, 3
- Lysine degradation: 1, 0
- Calvin cycle/Pentose phosphate pathway: 1, 1
- Glutathione metabolism: 1, 2
- Hydrogen production: 1, 2
- Teichoic acid biosynthesis: 1, 1
- Sulfite metabolism: 1, 0
- Citrate cycle (TCA cycle): 1, 1
- Fatty acid elongation: 1, 5
- Laminarine Metabolism: 1, 2
- Membrane Metabolism: 1, 2
- Cofactor and Prosthetic Group Biosynthesis, Terpenoid backbone biosynthesis: 1, 1
- Inositol Metabolism: 1, 1
- Cofactor biosynthesis: Folate biosynthesis: 1, 2
- Respiratory chain: 1, 6
- Other: 1, 0
- Phenylalanine metabolism: 1, 0
- Aromatic Compounds Degradation, Phenylacetyl CoA Catabolom: 1, 0
- Glyoxylate Biosynthesis: 1, 0
- CoA Biosynthesis: 1, 1
- Translation: 1, 2
- Pyridoxine Metabolism: 1, 1
- Raffinose Metabolism: 1, 1
- FUM transport: 1, 1
- Thiamin Biosynthesis: 1, 1

Biomass reaction Biomass reaction: 0.000223 10-Formyltetrahydrofolate + 0.513689 L-Alanine + 0.000223 S-Adenosyl-L-methionine + 0.295792 L-Arginine + 0.241055 L-Asparagine + 0.241055 L-Aspartate + 54.1248 ATP + 0.005205 Calcium + 0.005205 Chloride + 0.000576 Coenzyme A + 0.0001 Co2+ + 0.133508 CTP + 0.000709 Copper + 0.09158 L-Cysteine + 0.026166 DATP + 0.027017 DCTP + 0.027017 DGTP + 0.026166 DTTP + 0.000223 Flavin adenine dinucleotide oxidized + 0.006715 Fe2+ + 0.007808 Iron (Fe3+) + 0.26316 L-Glutamine + 0.26316 L-Glutamate + 0.612638 Glycine + 0.215096 GTP + 48.6015 H2O + 0.094738 L-Histidine + 0.290529 L-Isoleucine + 0.195193 Potassium + 0.450531 L-Leucine + 0.343161 L-Lysine + 0.153686 L-Methionine + 0.008675 Magnesium + 0.000223 5,10-Methylenetetrahydrofolate + 0.000691 Manganese + 0.0001 Menaquinol 8 + 0.001831 Nicotinamide adenine dinucleotide + 0.000447 Nicotinamide adenine dinucleotide phosphate + 0.185265 L-Phenylalanine + 0.221055 L-Proline + 0.000223 Pyridoxal 5'-phosphate + 0.000223 Riboflavin C17H20N4O6 + 0.215792 L-Serine + 0.004338 Sulfate + 0.000223 5,6,7,8-Tetrahydrofolate + 0.000223 Thiamine diphosphate + 0.253687 L-Threonine + 0.056843 L-Tryptophan + 0.137896 L-Tyrosine + 0.1 Undecaprenyl-diphospho-N-acetylmuramoyl-(N-acetylglucosamine)-L-ala-D-glu-meso-2,6-diaminopimeloyl-D-ala-D-ala + 0.144104 UTP + 0.423162 L-Valine + 0.000341 Zinc => 53.95 ADP + 53.95 H+ + 53.9457 Phosphate + 0.773903 Diphosphate